Ruminococcus torques ATCC 27756 (cgj-tang/MAMBO_MCMC_run): Alanine and Aspartate Metabolism
Organism: [Ruminococcus] torques ATCC 27756
7 reactions and 13 genes.
The model file names no subsystems; reactions are grouped by the subsystem or pathway that their identifiers have in BiGG, VMH, KEGG or MetaCyc, so a group may be only a fragment of its pathway.

- L-alanine ⇌ D-alanine in the cytosol. alanine racemase (EC 5.1.1.1), encoded by 411460.6.peg.2158.
- 2 D-alanine + ATP → ADP + D-Alanyl-D-alanine + H+ + phosphate in the cytosol. D-alanine--D-alanine ligase (EC 6.3.2.4), encoded by 0000000.0.peg.2145.
- L-aspartate(1-) + ATP + L-citrulline ⇌ AMP + N(omega)-(L-Arginino)succinate + H+ + Diphosphate in the cytosol. argininosuccinate synthase, reversible (EC 6.3.4.5), encoded by 411460.6.peg.389 or 411460.6.peg.603.
- L-aspartate(1-) + ATP + L-glutamine + H2O → AMP + L-asparagine + L-glutamate(1-) + H+ + Diphosphate in the cytosol. asparagine synthase (glutamine-hydrolysing) (EC 6.3.5.4), encoded by 411460.6.peg.1008 or 411460.6.peg.1453 or 411460.6.peg.2248 or 411460.6.peg.404.
- 2-Oxoglutarate + L-aspartate(1-) ⇌ L-glutamate(1-) + Oxaloacetate in the cytosol. aspartate transaminase (EC 2.6.1.1), encoded by 411460.6.peg.2547 or 411460.6.peg.791 or 411460.6.peg.866.
- L-aspartate(1-) + ATP + Ammonium → AMP + L-asparagine + H+ + Diphosphate in the cytosol. asparagine synthetase (EC 6.3.1.1), encoded by 411460.6.peg.289.
- L-aspartate(1-) → Fumarate + Ammonium in the cytosol. L-aspartase (EC 4.3.1.1), encoded by 411460.6.peg.177.

Genes: 0000000.0.peg.2145, 411460.6.peg.2158, 411460.6.peg.389, 411460.6.peg.603, 411460.6.peg.1008, 411460.6.peg.1453, 411460.6.peg.2248, 411460.6.peg.404, 411460.6.peg.289, 411460.6.peg.177, 411460.6.peg.2547, 411460.6.peg.791, 411460.6.peg.866